L-aspartate degradation I in an organism or community that the file does not name
Subsystem of GCA_003269275.1 (dienerlab/2026_strain_course), a genome-scale metabolic model of an organism or community that the file does not name. It holds 7 reactions and 2 genes.

- 2-Oxoglutarate + L-Aspartate <=> L-Glutamate + Oxaloacetate in the cytosol. L-Aspartate:2-oxoglutarate aminotransferase (EC 2.6.1.1, 2.6.1.57, 2.6.1.27), encoded by QLTS01000001_1_201 or QLTS01000001_1_240.
- 2-Oxoglutarate + L-Phenylalanine <=> L-Glutamate + Phenylpyruvate in the cytosol. L-Phenylalanine:2-oxoglutarate aminotransferase (EC 2.6.1.1, 2.6.1.57, 2.6.1.27), encoded by QLTS01000001_1_201 or QLTS01000001_1_240.
- 2-Oxoglutarate + L-Tyrosine <=> L-Glutamate + p-hydroxyphenylpyruvate in the cytosol. L-Tyrosine:2-oxoglutarate aminotransferase (EC 2.6.1.1, 2.6.1.57, 2.6.1.27), encoded by QLTS01000001_1_201 or QLTS01000001_1_240.
- 2-Oxoglutarate + L-Cysteine <=> L-Glutamate + Mercaptopyruvate in the cytosol. L-Cysteine:2-oxoglutarate aminotransferase (EC 2.6.1.1, 2.6.1.57, 2.6.1.27), encoded by QLTS01000001_1_201 or QLTS01000001_1_240.
- 2-Oxoglutarate + L-Cysteate <=> L-Glutamate + 3-Sulfopyruvate in the cytosol. L-Cysteate:2-oxoglutarate aminotransferase (EC 2.6.1.1, 2.6.1.57, 2.6.1.27), encoded by QLTS01000001_1_201 or QLTS01000001_1_240.
- 2-Oxoglutarate + 3-Sulfinoalanine <=> L-Glutamate + 3-Sulfinopyruvate in the cytosol. 3-Sulfino-L-alanine:2-oxoglutarate aminotransferase (EC 2.6.1.1, 2.6.1.57, 2.6.1.27), encoded by QLTS01000001_1_201 or QLTS01000001_1_240.
- 2-Oxoglutarate + (2S,4R)-2-amino-4-hydroxypentanedioate <=> L-Glutamate + (2R)-2-hydroxy-4-oxopentanedioate in the cytosol. L-erythro-4-Hydroxyglutamate:2-oxoglutarate aminotransferase (EC 2.6.1.1, 2.6.1.57, 2.6.1.27), encoded by QLTS01000001_1_201 or QLTS01000001_1_240.

Genes: QLTS01000001_1_201, QLTS01000001_1_240